stachyose degradation in Klebsiella oxytoca
Subsystem of Klebsiella_oxytoca_Metacyc (JunGeng/Microbiota-D3), a genome-scale metabolic model of Klebsiella oxytoca. It holds 5 reactions and 6 genes.

reaction | equation | compartment | EC | gene rule | PMID
RXN-11502: raffinose alpha-galactosidase;raffinose galactohydrolase | raffinose + H2O → alpha-D-galactopyranose + sucrose | system | - | WP_032751747.1 | 16662141
GALACTOKIN-RXN: galactokinase | alpha-D-galactopyranose + ATP ⇌ ADP + alpha-D-galactose 1-phosphate + H+ | system | 2.7.1.6 | WP_032748787.1 | -
GALACTURIDYLYLTRANS-RXN: galactose-1-phosphate uridylyltransferase;galactose 1-phosphate uridyl transferase;UDP-glucose:alpha-D-galactose-1-phosphate uridylyltransferase | UDP-alpha-D-glucose + alpha-D-galactose 1-phosphate ⇌ UDP-alpha-D-galactose + alpha-D-glucopyranose 1-phosphate | system | 2.7.7.12 | WP_004848986.1 | -
UDPGLUCEPIM-RXN: UDP-glucose 4-epimerase;UDP-galactose 4-epimerase;UDP-D-glucose/UDP-D-galactose 4-epimerase;UDP-glucose-4-epimerase | UDP-alpha-D-glucose ⇌ UDP-alpha-D-galactose | system | 5.1.3.2 | WP_004130603.1 | -
GLUC1PURIDYLTRANS-RXN: UTP-glucose-1-phosphate uridylyltransferase;UTP--glucose-1-phosphate uridylyltransferase;UDP-glucose pyrophosphorylase;UTPmdashglucose-1-phosphate uridylyltransferase;UTP:glucose-1-phosphate uridylyltransferase;UDP-galactose/glucose pyrophosphorylase;UDP-D-glucose pyrophosphorylase | alpha-D-glucopyranose 1-phosphate + H+ + UTP ⇌ UDP-alpha-D-glucose + diphosphate | system | 2.7.7.64, 2.7.7.9 | WP_025108234.1 or WP_142988955.1 | 16829585

Genes: WP_025108234.1, WP_142988955.1, WP_004848986.1, WP_032748787.1, WP_032751747.1, WP_004130603.1